One subsystem of AGORA2 Escherichia coli KTE61, a genome-scale metabolic model of Escherichia coli KTE61, version 2.01: 19 reactions and 13 genes.

reaction | equation | compartment | EC | gene rule | PMID
8-amino-7-oxononanoate synthase | L-alanine + H+ + Pimeloyl-CoA <-> 8-Amino-7-oxononanoate + CO2 + CoA | cytosol | 2.3.1.47 | - | -
adenosylmethionine-8-amino-7-oxononanoate transaminase | 8-Amino-7-oxononanoate + S-Adenosyl-L-methionine <-> S-Adenosyl-4-methylthio-2-oxobutanoate + 7,8-Diaminononanoate | cytosol | 2.6.1.62 | 1182668.3.908.peg | -
dethiobiotin synthase | ATP + CO2 + 7,8-Diaminononanoate -> ADP + Dethiobiotin + 3 H+ + phosphate | cytosol | 6.3.3.3 | 1182668.3.1807.peg or 1182668.3.912.peg | -
Biotin synthase | S-Adenosyl-L-methionine + Dethiobiotin + Sulfur -> Biotin + 5-Deoxyadenosine + H+ + L-methionine | cytosol | 2.8.1.6 | 1182668.3.909.peg | -
Biotin-amide amidohydrolase | Biotin amide + H2O <-> Biotin + Ammonium | cytosol | - | A1SU_RS02005 or WP_001298964.1 | -
Biotin sulfoxide reductase | d-biotin d-sulfoxide + H+ + NADH -> Biotin + H2O + NAD+ | cytosol | 1.-.-.- | WP_000013950.1 or A1SU_RS03990 | -
Biotin sulfoxide reductase | d-biotin d-sulfoxide + H+ + NADPH -> Biotin + H2O + NADP+ | cytosol | 1.-.-.- | A1SU_RS03990 or WP_000013950.1 | -
biotin-carboxyl-carrier-protein:carbon-dioxide ligase (ADP-forming) | Holocarboxylase (biotin covalent bound to Lys residue of apoC) + ATP + Bicarbonate -> ADP + Carboxybiotin-carboxyl-carrier protein + H+ + phosphate | cytosol | - | (A1SU_RS05420 and unknown gene and A1SU_RS05415 and A1SU_RS01570) or WP_000815524.1 | -
Biotinidase (Biotin) | Biocytin + H2O -> Biotin + L-lysine | cytosol | 3.5.1.12 | WP_001298964.1 or A1SU_RS02005 | -
Malonyl-CoA methyltransferase BioC | S-Adenosyl-L-methionine + Malonyl-CoA -> S-Adenosyl-L-homocysteine + Malonyl-CoA methyl ester | cytosol | 2.1.1.197 | - | -
Malonyl-CoA condensation catalyzed by FabH | H+ + Malonyl-[acyl-carrier protein] + Malonyl-CoA methyl ester -> 3-ketoglutaryl-ACP methyl ester + CO2 + CoA | cytosol | - | - | -
3-ketoacyl-ACP-reductase (FabG) | 3-ketoglutaryl-ACP methyl ester + H+ + NADPH -> 3-hydroxyglutaryl-ACP methyl ester + NADP+ | cytosol | - | - | -
3-hydroxyacyl-ACP-dehydratase (FabZ) | 3-hydroxyglutaryl-ACP methyl ester -> Enoylglutaryl-ACP methyl ester + H2O | cytosol | - | - | -
Enoyl-ACP-reductase (FabI) | Enoylglutaryl-ACP methyl ester + H+ + NADPH -> Glutaryl-ACP methyl ester + NADP+ | cytosol | - | - | -
Glutaryl-ACP condensation catalyzed by FabB or FabF | Glutaryl-ACP methyl ester + H+ + Malonyl-[acyl-carrier protein] -> 3-ketopimeloyl-ACP methyl ester + acyl carrier protein + CO2 | cytosol | - | - | -
3-ketoacyl-ACP-reductase (FabG) | 3-ketopimeloyl-ACP methyl ester + H+ + NADPH -> 3-hydroxypimeloyl-ACP methyl ester + NADP+ | cytosol | - | - | -
3-hydroxyacyl-ACP-dehydratase (FabZ) | 3-hydroxypimeloyl-ACP methyl ester -> Enoylpimeloyl-ACP methyl ester + H2O | cytosol | - | - | -
Enoyl-ACP-reductase (FabI) | Enoylpimeloyl-ACP methyl ester + H+ + NADPH -> NADP+ + Pimeloyl-ACP methyl ester | cytosol | - | - | -
Cleavage of ester from pimeloyl-ACP methyl ester (BioH) | H2O + Pimeloyl-ACP methyl ester -> H+ + methanol + Pimeloyl-ACP | cytosol | 3.1.1.85 | 1182668.3.3817_4.peg | -

Subsystem: Biotin metabolism